Cationic antimicrobial peptide (CAMP) resistance - Streptococcus agalactiae SA20
KEGG pathway sags01503
Organism: Streptococcus agalactiae SA20 (Prokaryotes > Bacteria > Bacilli > Streptococcus)
The steps and any description are KEGG's general ones. This genome's genes are matched to them by orthology.
Class: Human Diseases > Drug resistance: antimicrobial

Interactions and regulation (reference wiring, genes placed by orthology)
SaSA20_1496 [dltD] binds dltB.
dltC binds D-Alanine.

Genes
SaSA20_1771: Serine protease [K04771; EC 3.4.21.107]
SaSA20_1256: Peptidyl-prolyl cis-trans isomerase [K03767; EC 5.2.1.8]
dltA (SaSA20_1499): D-alanine--poly(phosphoribitol) ligase subunit 1 [K03367; EC 6.1.1.13]
dltB (SaSA20_1498): D-alanyl-lipoteichoic acid biosynthesis protein DltB [K03739]
dltC (SaSA20_1497): D-alanine--poly(phosphoribitol) ligase subunit 2 [K14188; EC 6.1.1.13]
SaSA20_1496: D-alanine--poly(phosphoribitol) ligase subunit 2 [K03740]
SaSA20_1728: Membrane protein [K14205; EC 2.3.2.3]
